Mismatch repair - Micrococcus sp. HOU01
KEGG pathway micu03430
Organism: Micrococcus sp. HOU01 (Prokaryotes > Bacteria > Actinomycetota > Micrococcus)
Derived from the reference map by orthology, which does not show that the pathway is active here.
Only part of this genome's gene assignments is listed here.
Class: Genetic Information Processing > Replication and repair

Genes
ligA (SOY78_09755): DNA ligase (NAD+) [K01972; EC 6.5.1.2]
dnaE (SOY78_05685): DNA polymerase III subunit alpha [K02337; EC 2.7.7.7]
dnaN (SOY78_00915): DNA polymerase III subunit beta [K02338; EC 2.7.7.7]
xseA (SOY78_04395): exodeoxyribonuclease VII large subunit [K03601; EC 3.1.11.6]
SOY78_04955: ATP-dependent DNA helicase [K03657; EC 5.6.2.4]
SOY78_04980: ATP-dependent DNA helicase UvrD2 [K03657; EC 5.6.2.4]
pcrA (SOY78_10615): DNA helicase PcrA [K03657; EC 5.6.2.4]
